Fatty acid oxidation in Staphylococcus aureus HI010
Subsystem of AGORA2 Staphylococcus aureus HI010, a genome-scale metabolic model of Staphylococcus aureus HI010, version 2.01. It holds 9 reactions and 8 genes.

1. acetyl-CoA C-acyltransferase (butanoyl-CoA) (r), EC 2.3.1.16
   Acetyl-CoA + Butanoyl-CoA ⇌ 3-Oxohexanoyl-CoA + CoA  (cytosol)
   Genes: (SUU_RS09180 or SUU_RS10225 or SUU_RS08545) or (SUU_RS09180 or SUU_RS10225)
   MetaNetX MNXR343

2. acetyl-CoA C-acyltransferase (hexanoyl-CoA) (r), EC 2.3.1.16
   Acetyl-CoA + Hexanoyl-CoA (n-C6:0CoA) ⇌ 3-Oxooctanoyl-CoA + CoA  (cytosol)
   Genes: SUU_RS09180 or SUU_RS08545 or SUU_RS10225
   MetaNetX MNXR344

3. acetyl-CoA C-acyltransferase (octanoyl-CoA) (r), EC 2.3.1.16
   Acetyl-CoA + Octanoyl-CoA (n-C8:0CoA) ⇌ 3-Oxodecanoyl-CoA + CoA  (cytosol)
   Genes: SUU_RS09180 or SUU_RS08545 or SUU_RS10225
   MetaNetX MNXR345

4. acetyl-CoA C-acyltransferase (decanoyl-CoA) (r), EC 2.3.1.16
   Acetyl-CoA + Decanoyl-CoA (n-C10:0CoA) ⇌ 3-Oxododecanoyl-CoA + CoA  (cytosol)
   Genes: SUU_RS09180 or SUU_RS10225 or SUU_RS08545
   MetaNetX MNXR346

5. acetyl-CoA C-acyltransferase (dodecanoyl-CoA) (r), EC 2.3.1.16
   Acetyl-CoA + Dodecanoyl-CoA (n-C12:0CoA) ⇌ 3-Oxotetradecanoyl-CoA + CoA  (cytosol)
   Genes: SUU_RS09180 or SUU_RS10225 or SUU_RS08545
   MetaNetX MNXR347

6. acetyl-CoA C-acyltransferase (tetradecanoyl-CoA) (r), EC 2.3.1.16
   Acetyl-CoA + Tetradecanoyl-CoA (n-C14:0CoA) ⇌ 3-oxopalmitoyl-CoA(4-) + CoA  (cytosol)
   Genes: SUU_RS09180 or SUU_RS10225 or SUU_RS08545
   MetaNetX MNXR348

7. Acetyl Coenzyme A Carboxylase, EC 6.4.1.2
   Acetyl-CoA + ATP + Bicarbonate → ADP + H+ + Malonyl-CoA + phosphate  (cytosol)
   Genes: SUU_RS15355 or SUU_RS15360
   Rhea 11311; KEGG R00742; MetaNetX MNXR95219

8. Malonyl Coenzyme A-Acp Transacylase, EC 2.3.1.85
   acyl carrier protein + Malonyl-CoA ⇌ CoA + Malonyl-[acyl-carrier protein]  (cytosol)
   Genes: SUU_RS13180
   MetaNetX MNXR35619

9. Acetyl Coenzyme A Acp Transacylase, EC 2.3.1.38
   acyl carrier protein + Acetyl-CoA ⇌ Acetyl-ACP + CoA  (cytosol)
   Genes: SUU_RS11965 and SUU_RS11970
   MetaNetX MNXR35617

Genes: SUU_RS09180, SUU_RS10225, SUU_RS08545, SUU_RS15355, SUU_RS15360, SUU_RS11965, SUU_RS11970, SUU_RS13180